1260223.3 (emmamglass/PATHGENN): Terpenoid backbone biosynthesis
Organism: Chlamydia trachomatis IU888
10 reactions and 8 genes.
The model file names no subsystems; reactions are grouped by the subsystem or pathway that their identifiers have in BiGG, VMH, KEGG or MetaCyc, so a group may be only a fragment of its pathway.
The model names genes by KEGG entries, such as ctg:E11023_00300. These are probably homologs, not this organism's own genes.

1. (E)-4-hydroxy-3-methylbut-2-en-1-yl-diphosphate:oxidized ferredoxin, EC 1.17.7.1
   2-C-methyl-D-erythritol2-4-cyclodiphosphate + 2 Reducedferredoxin + 2 H+ <-> 1-Hydroxy-2-methyl-2-butenyl 4-diphosphate + 2 Oxidizedferredoxin + H2O  (cytosol)
   Genes: ctg:E11023_00300

2. (E)-4-hydroxy-3-methylbut-2-en-1-yl diphosphate reductase, EC 1.17.1.2
   NADH + H+ + 1-Hydroxy-2-methyl-2-butenyl 4-diphosphate -> DMAPP + H2O + NAD  (cytosol)
   Genes: ctrd:SOTOND1_00920 or sth:STH1670

3. (2E,6E)-farnesyl diphosphate synthetase, EC 2.5.1.1
   Isopentenyldiphosphate + DMAPP -> PPi + H+ + Geranyldiphosphate  (cytosol)
   Genes: ctrd:SOTOND1_00666

4. (2E,6E)-farnesyl diphosphate synthase, EC 2.5.1.10
   Geranyldiphosphate + Isopentenyldiphosphate -> Farnesyldiphosphate + PPi + H+  (cytosol)
   Genes: ctrd:SOTOND1_00666

5. Trans,Trans-Farnesyl-Diphosphate:Isopentenyl-Diphosphate Farnesyltranstransferase, EC 2.5.1.29
   Isopentenyldiphosphate + Farnesyldiphosphate -> Geranylgeranyl diphosphate + PPi + H+  (cytosol)
   Genes: ctrd:SOTOND1_00666

6. (E)-4-hydroxy-3-methylbut-2-en-1-yl diphosphate reductase, EC 1.17.1.2
   NADPH + H+ + 1-Hydroxy-2-methyl-2-butenyl 4-diphosphate -> Isopentenyldiphosphate + H2O + NADP  (cytosol)
   Genes: ctrd:SOTOND1_00920 or sth:STH1670

7. Di-Trans,Poly-Cis-Decaprenyl-Diphosphate:Isopentenyl-Diphosphate, EC 2.5.1.31
   trans,trans,cis-Geranylgeranyl diphosphate + 7 Isopentenyldiphosphate -> Bactoprenyl diphosphate + 7 PPi + 7 H+  (cytosol)
   Genes: ctr:CT_450

8. 2-C-methyl-D-erythritol 2,4-cyclodiphosphate synthase, EC 4.6.1.12
   CMP + 2-C-methyl-D-erythritol2-4-cyclodiphosphate -> 2-phospho-4--cytidine5-diphospho-2-C-methyl-D-erythritol  (cytosol)
   Genes: ctrd:SOTOND1_00460

9. Cdp-Me Kinase, EC 2.7.1.148
   4--cytidine5-diphospho-2-C-methyl-D-erythritol + ATP <-> ADP + H+ + 2-phospho-4--cytidine5-diphospho-2-C-methyl-D-erythritol  (cytosol)
   Genes: ctch:O173_04495

10. 1-Deoxy-D-xylulose-5-phosphate isomeroreductase, EC 1.1.1.267
   2-C-methyl-D-erythritol4-phosphate + NADP <-> 1-deoxy-D-xylulose5-phosphate + NADPH + H+  (cytosol)
   Genes: ctrd:SOTOND1_00075